UTI89 (AuReMe/MeneVal): L-isoleucine degradation I
Organism: an organism or community that the file does not name
3 reactions and 5 genes.

1. branched-chain amino acid aminotransferase
   L-isoleucine + 2-oxoglutarate <=> L-glutamate + (3S)-3-methyl-2-oxopentanoate  (cytosol)
   Genes: UTI89_C4326

2. acetyl-CoA acetyltransferase
   2-methylacetoacetyl-CoA + CoA <=> propanoyl-CoA + acetyl-CoA  (cytosol)
   Genes: (UTI89_C4430) or (UTI89_C2626) or (UTI89_C2506)

3. tiglyl-CoA hydratase
   (2S,3S)-3-hydroxy-2-methylbutanoyl-CoA <=> (E)-2-methylcrotonoyl-CoA + H2O  (cytosol)
   Genes: UTI89_C4622

Genes: UTI89_C4326, UTI89_C4430, UTI89_C2626, UTI89_C2506, UTI89_C4622